Exchange/demand reaction in Mus musculus (part 1 of 2)
Subsystem of Mus musculus (SchroederLabWSU/ecMMU1868-TPS), a genome-scale metabolic model of Mus musculus. It holds 1785 reactions.

1. Transport of Myo-Inositol 1-Phosphate, Proton Symport
   Proton [extracellular] + 1D-Myo-Inositol 1-Phosphate [extracellular] => Proton [cytoplasm] + 1D-Myo-Inositol 1-Phosphate [cytoplasm]

2. Transport of Myo-Inositol 1-Phosphate, Proton Symport (reversible)
   Proton [cytoplasm] + 1D-Myo-Inositol 1-Phosphate [cytoplasm] => Proton [extracellular] + 1D-Myo-Inositol 1-Phosphate [extracellular]

Boundary reactions, cytoplasm, closed by default: 12-Dehydrocholic acid; 12-Oxodeoxycholic acid; 12oxo-3alpha,7alpha-Dihydroxy-5beta-cholan-24-oic acid; 3-Dehydrochenodeoxychollyc acid; 7oxo-3alpha-hydroxy-5beta-cholan-24-oic acid; 3-Dehydrocholic acid; 3oxo-7alpha,12alpha-Dihydroxy-5beta-cholan-24-oic acid; 3-dehydro-Deoxycholate; 3-dehydro-Lithocholate; 4-Aminobutanoate; 4-S-Glutathionyl-5,6-Dihydroxyindoline; 5-S-Cysteinyldopamine; 6-Hydroxydopamine-Quinone; 7-Dehydrochenodeoxycholic acid; 7oxo-3alpha-hydroxy-5beta-cholan-24-oic acid; 7-Dehydrocholic acid; 7-Oxodeoxycholic acid; 7oxo-3alpha,12alpha-Dihydroxy-5beta-cholan-24-oic acid; N-Acetylmethionine; 5-S-Cysteinyldopa; 5,6-Indolequinone-2-Carboxylate; Dopaminochrome; 5-S-Glutathionyl-Dopamine; 5-S-Glutathionyl-L-Dopa; L-Cystine; L-Kynurenine; Acetylcholine; Adrenaline; Anthranilate; L-Ascorbate; (+)-Alpha-Tocopherol; Alpha-Tocotrienol; Beta-Tocopherol; Cholic acid-24glucuronide, CA-24G; Cholic acid 3-sulfate; Chenodeoxycholic acid-24glucuronide, CDCA-24G; Chenodeoxycholic acid-3glucuronide, CDCA-3G; Coprostanol; Deoxycholic acid-24glucuronide, CDA-24G; Deoxycholic acid-3glucuronide, CDA-3G; Deoxycholic acid 3-sulfate; Dopamine; Folate; D-Galactosamine; Glycocholic acid 3-sulfate; Glycochenodeoxycholic acid 3-sulfate; Glycodeoxycholic acid 3-sulfate; Glycoursodeoxycholic acid 3-sulfate; Hyocholic acid-24glucuronide, HCA-24G; Hyocholic acid-6glucuronide, HCA-6G; Hyodeoxycholic acid-24glucuronide, HDCA-24G; Hyodeoxycholic acid-6glucuronide, HDCA-6G; 2-Hydroxyhexadecanal; Histamine; Hyocholic acid; gamma-Muricholate; Isochenodeoxycholic acid; 3beta,7alpha-Dihydroxy-5beta-cholanic acid; Indole-5,6-Quinone; Isochenodeoxycholic acid; 3beta,7alpha,12alpha-Trihydroxy-5beta-cholanic acid; Potassium; 2-Keto-3-Deoxy-D-Glycero-D-Galactononic Acid; Kynurenic Acid; Lithocholic acid-24glucuronide, CDCA-24G; Lithocholic acid-3glucuronide, CDCA-3G; Lithocholic acid 3-sulfate; Melanin; Menaquinone-10; Menaquinone-11; Menaquinone-7; Menaquinone-8; Menaquinone-9; Myelin Sheath; Sodium; Nicotinamide; Nitrite; Norepinephrine; Phosphatidylcholine; Phosphocreatine; Phosphatidylethanolamine; Phytosphingosine-1-Phosphate; (R)-Pantothenate; Spermine; Serotonin; Taurine; Taurocholic acid 3-sulfate; Taurochenodeoxycholic acid 3-sulfate; Taurodeoxycholic acid 3-sulfate; Thiamine Diphosphate; Thiamine-Triphosphate; Taurohyocholic acid; N-(3alpha,6alpha,7alpha-Trihydroxy-5beta-cholan-24-oyl)taurine; Tachysterol 3; Tauroursodeoxycholic acid 3-sulfate; Tyramine; Ursocholic acid; 3alpha,7beta,12alpha-Trihydroxy-5beta-cholan-24-oic acid; 3alpha,7beta,12alpha-Trihydroxy-5beta-cholanic acid; 7beta-Hydroxyisocholic acid; 7-Epicholic acid; Ursodeoxycholic acid 3-sulfate; (+)-Gama-Tocopherol; Fatty Acid 11-Cis-Retinol; 25-Hydroxyvitamin D2; 3,4-Dihydroxyphenylacetaldehyde; 5(S)-Hydroperoxyeicosatetraenoic Acid; 7-Ketolithocholate; Fatty Acid 9-Cis-Retinol; Chenodeoxycholate; 5Beta-Cholestane-3Alpha,7Alpha,12Alpha,24S,25-Pentol; Lithocholate; Taurolithocholate; Glycolithocholate; Ursodeoxycholate; Tauroursodeoxycholate; Glycoursodeoxycholate; Sulfoglycolithocholate; Sulfotaurolithocholate; Sulfochenodeoxycholate; Tyr-194 Of Apo-Glycogenin Protein (Primer For Glycogen Synthesis); Adenosine-5'-Diphosphate-D-Ribose 2-Phosphate; 2-Oxoglutarate; L-Alanine; L-Arginine; L-Asparagine; L-Aspartate; Band Membrane Protein (Universal, Erythrocyte --> 2.1,3,4.1); Band Membrane Protein (Methylated, Universal, Erythrocyte -> 2.1,3,4.1); Biotin; Cervonyl Coenzyme A; Choline; Cholate; L-Citrulline; Coenzyme A; Cervonic Acid, C22:6 N-3; L-Cysteine; Deoxycholate; Glycochenodeoxycholate; 3Alpha,7Alpha-Dihydroxy-5Beta-Cholestanate; 13-Docosenoyl Coenzyme A; Flavin Adenine Dinucleotide Oxidized; Iron (Fe3+); Formate; Glycocholate; L-Glutamine; L-Glutamate; Glycine; Glycogen, Structure 2 (Glycogenin-1,6-{7[1,4-Glc], 4[1,4-Glc]}); Hexadecanoate (N-C16:0); L-Histidine; L-Isoleucine; L-Leucine; Linoleate; Linoleic Coenzyme A; Alpha-Linolenoyl Coenzyme A; Gamma-Linolenoyl Coenzyme A; L-Lysine; L-Methionine; 1D-Myo-Inositol 1,3,4,5-Tetrakisphosphate; 1D-Myo-Inositol 1,3,4-Trisphosphate; 1D-Myo-Inositol 1,4,5-Trisphosphate; (1R,2R,3R,4R,5R,6S)-2,3,5,6-Tetrahydroxy-4-(Phosphonatooxy)Cyclohexyl Phosphate; Nicotinamide Adenine Dinucleotide; Nicotinamide Adenine Dinucleotide Phosphate.

Boundary reactions, cytoplasm, closed by default: Octadecenoyl Coenzyme A (N-C18:1 Coenzyme A); L-Phenylalanine; Phylloquinone; Palmitoyl Coenzyme A (N-C16:0 Coenzyme A); L-Proline; Pyridoxamine; Pyridoxal; Pyridoxine; Fatty Acid Retinol; Retinol; L-Serine; Stearoyl Coenzyme A (N-C18:0 Coenzyme A); Triglyceride; Taurocholic acid; Taurochenodeoxycholate; Taurodeoxycholic Acid; 3Alpha,7Alpha,12Alpha-Trihydroxy-5Beta-Cholestanoate; 5,6,7,8-Tetrahydrofolate; L-Threonine; Timnodonic Acid C20:5, N-3; Eicosa-5,8,11,14,17-All-Cis-Pentaenoyl Coenzyme A; L-Tryptophan; L-Tyrosine; L-Valine; Calciol; 5Beta-Cholestane-3Alpha,7Alpha,26-Triol; 7Alpha-Hydroxycholest-4-En-3-One; 7Alpha,12Alpha-Dihydroxycholest-4-En-3-One.

Boundary reactions, nucleus, closed by default: 13-Cis-Oxo-Retinoic Acid; 13-Cis-Retinoate; 15S-Hydroperoxyeicosatetraenoate; Calcitriol; 4-Aminobutanoate; Biotin; Deoxyadenosine Triphosphate; Deoxycytidine-5'-Triphosphate; Deoxyguanosine-5'-Triphosphate; Deoxythymidine-5'-Triphosphate; Gda1 Hs; Ganglioside Gm1; 4 Hydroxy Retinoic Acid; Iinosine-5'-Triphosphate; 4-Oxo-13-Cis-Retinoate; 1-Phosphatidyl-1D-Myo-Inositol 3,5-Bisphosphate; All-Trans-Retinoate; (2S,3R)-2-Azaniumyl-3-Hydroxyoctadecyl Phosphate; Sphingosine 1-Phosphate.

Boundary reactions, endoplasmic_reticulum, closed by default: 15S-Hydroperoxyeicosatetraenoate; 5(S)-Hydroperoxyeicosatetraenoic Acid; Deacylated-(Phosphoethanolaminyl-Dimannosyl),(Phosphoethanolaminyl)-Mannosyl-Glucosaminyl-Acylphosphatidylinositol; Deacylated-Glycophosphatidylinositol (Gpi)-Anchored Protein; Ethanolamine Phosphate; Glycophosphatidylinositol (Gpi) Signal Sequence (C-Terminal Peptide); M3Gacpail Prot Heparan Sulfate; ({[(mannosyl),(phosphoethanolaminyl)]-dimannosyl},{phosphoethanolaminyl})-mannosyl-glucosaminyl-acylphosphatidylinositol-Protein (M4B); Sodium; Phosphatidylethanolamine; Palmitoyl Coenzyme A (N-C16:0 Coenzyme A); Protein-Linked Serine Residue (Glycosaminoglycan Attachment Site); Glycophosphatidylinositol (Gpi)-Anchored Protein Precursor.

Boundary reactions, peroxisome, closed by default: 15S-Hydroperoxyeicosatetraenoate; Sodium.

Boundary reactions, mitochondrion, closed by default: 1-Alpha,24R,25-Trihydroxyvitamin D2; Trans-4-Hydroxy-L-Proline; Biotin; Cob(Ii)Alamin; Deoxyadenosine Triphosphate; Deoxycytidine-5'-Triphosphate; Deoxyguanosine-5'-Triphosphate; Deoxythymidine-5'-Triphosphate; Gd3; Thiamin.

Boundary reactions, lysosome, closed by default: Protein Asparagine; Protein-Linked Serine Residue (Glycosaminoglycan Attachment Site); Protein-Linked Serine Or Threonine Residue (O-Glycosylation Site); Gd3; 4-Aminobutanoate.

Boundary reactions, Golgi, closed by default: Core 5; Core 7; Core 8; Disialyl-T Antigen; Gd3; GlcNac-Alpha-1,4-Core 2; Potassium; ((N-Acetyl-D-Glucosaminyl)5-(Alpha-D-Mannosyl)2-Beta-D-Mannosyl-Diacetylchitobiosyl)-L-Asparagine (Protein); Sodium; Sialyl-Tn Antigen; T-Antigen (Core 1).

Boundary reactions, extracellular, leaves the system: 10-Formyltetrahydrofolate-[Glu](5); 10-Formyltetrahydrofolate-[Glu](6); 10-Formyltetrahydrofolate-[Glu](7); 10-Formyltetrahydrofolate; Fatty Acid 11-Cis-Retinol; 11-Deoxycortisol; 11-Deoxycorticosterone; 12-Hydroperoxyeicosa-5,8,10,14-tetraenoate; 1,2-Diacyl-Sn-Glycerol (Didodecanoyl, N-C12:0); 12-Dehydrocholic acid; 12-Oxodeoxycholic acid; 12oxo-3alpha,7alpha-Dihydroxy-5beta-cholan-24-oic acid; 12 Hydroxy Arachidonic Acid; 12-HT or M-VI, 12-hydroxy tacrolimus; (R)-Propane-1,2-Diol; 13,31-O-Didesmethyl-tacrolimus; 13-Cis-Retinoate; 13-Cis-Retinoyl Glucuronide; Trimethylenediaminium; 13-O-desmethyl tacrolimus, 13-DMT or M-I; 1,4-Dihydroxy-midazolam; 13,15-O-didesmethyl tacrolimus; 15, 31-O-Didesmethyl-tacrolimus; 15S-Hydroperoxyeicosatetraenoate; 15-DMT or M-III, 15-O-desmethyl tacrolimus; 15-Keto-Prostaglandin F2A; 17Alpha-Hydroxypregnenolone; 17Alpha-Hydroxyprogesterone; 18 Hydroxy Arachidonic Acid; 1-Alpha,25-Dihydroxyvitamin D2; Calcitriol; 1 Acyl Phosphoglycerol; 1-hydroxy S-ibuprofen; 1-hydroxy S-ibuprofen-glucuronide; 1'-OH-midazolam-glucuronide; 1-Methylnicotinamide; 1'-OH-midazolam; 21-Hydroxypregnenolone; 2,3-Cyclic Uridine-5'-Monophosphate; 24R,25-Dihyoxyvitamin D2; (24R)-24,25-Dihydroxycalciol; 2-Hydroxy-4-Nitrophenolate; 25-Hydroxyvitamin D2; Calcidiol; 2-Hydroxy-3-Methyl-Valerate; 2-hydroxy-atorvastatin-acid / ortho-hydroxy-atorvastatin acid; 2-hydroxy-atorvastatin-acyl-glucuronide; 2-hydroxy-atorvastatin-lactone / ortho-hydroxy-atorvastatin lactone; 2-hydroxy-atorvastatin-lactone-glucuronide; 2-Hydroxybutyrate; 2-hydroxy-R-ibuprofen; 2-hydroxy-S-ibuprofen; 2-hydroxy S-ibuprofen-glucuronide; 2-Hydroxy-Isovalerate; 2-Hydroxyphenylacetate; 2-Methyl-3-Hydroxy-Butyrate; 2-Methyl-3-Hydroxy-Valerate; 2-Methylcitrate; 2-Oxobutanoate; 2-Oxoadipate; 2-Phospho-D-Glycerate; 31-DMT or M-II, 31-O-desmethyl tacrolimus; 3,4-Dihydroxymandelate; 3,4-Dihydroxyphenylethyleneglycol; 3,4-Dihydroxyphenylethanol; (3,4-Dihydroxyphenyl)Acetate; L-Dopa; 3-(4-Hydroxyphenyl)Lactate; 3-(4-Hydroxyphenyl)Pyruvate; 3,5-Cyclic Guanosine Monophosphate; 3'-alpha,5'beta-dihydroxy-pravastatin / 3'-alpha5'beta6'beta-trihydroxy pravastatin; 3,5-Diiodo-L-Tyrosine; 3',5'-dihydrodiol-simvastatin-lactone form; D-3-Amino-Isobutanoate; (S)-3-Aminoisobutyric Acid; 3-Hydroxy Butyryl Carnitine; 3-Hydroxydodecanoylcarnitine; 3-Hydroxydecanoylcarnitine; 3-Dehydrochenodeoxychollyc acid; 7oxo-3alpha-hydroxy-5beta-cholan-24-oic acid; 3-Dehydrocholic acid; 3oxo-7alpha,12alpha-Dihydroxy-5beta-cholan-24-oic acid; 3-dehydro-Deoxycholate; 3-dehydro-Lithocholate; 3-Hydroxy-3-Methyl-Glutarate; 3-Hydroxy-Adipate; 3-Hydroxyanthranilate; 3-Hydroxyhexadecenoylcarnitine; 3-Hydroxyhexadecanoylcarnitine; 3-hydroxy R-ibuprofen; 3-hydroxy S-ibuprofen; 3-hydroxy S-ibuprofen-glucuronide; 3-Hydroxyisovaleric Acid; 3''-hydroxy-lovastatin acid form; 3-Hydroxy-2-Methylpropanoate; 3-Hydroxypropionate; 3-(3-Hydroxy-Phenyl)Propionate; 3-(3-Hydroxy-Phenyl)Propionate Hydroxy Derivative Glucuronide; 3'-S-hydroxy-pravastatin; 3'-S-hydroxy-pravastatin-tetranor; 3'-hydroxy-simvastatin-acid form; 3-alpha-iso-pravastatin; 3-Iodo-L-Tyrosine; 3-Hydroxy-Isovaleryl Carnitine; 3-Methyl-Glutaconate; 3-Methyl-Glutarate; 3-Methylhistidine; 3-Methylimidazoleacetic Acid; 3-Methyl-2-Oxobutanoate; 3-Methyl-2-Oxopentanoate; 3-Methoxy-4-Hydroxymandelate; 3-Methoxytyramine; 3-Methyl-Thio-Propionate; 3-Hydroxyoctadecadienoylcarnitine; 3-Hydroxyoctadecanoyl Carnitine; 3-Hydroxy-Octadecenoyl Carnitine; 3-hydroxy-acetaminophen; 3-Hydroxy-Glutarate; 3-Hydroxy-Sebacic Acid; 3-Hydoxy-Suberic Acid; 3-Phospho-D-Glycerate; 3-Hydroxy-Tetradecanoyl Carnitine; 3-Hydroxy Tetradecenoyl-7-Carnitine; 3-Hydroxy Trans7,10-Hexadecadienoyl Carnitine; 3-Hydroxy Trans5,8Tetradecadienoyl Carnitine; 3-Ureidoisobutyrate; 3-Uridine-5'-Monophosphate; 4-Acetamidobutanoate; 4-Aminobutanoate; 4-Aminobutanal; 4-beta-OH-gliclazide; 4-S-Glutathionyl-5,6-Dihydroxyindoline; 4-hydroxy-atorvastatin-acid / para-hydroxy-atorvastatin acid; 4-hydroxy-atorvastatin-lactone / para-hydroxy-atorvastatin lactone; 4-Hydroxybenzoate; 4-Hydroxy Debrisoquine; 4-OH-midazolam-glucuronide; 4-Hydroxyphenylacetate; Trans-4-Hydroxy-L-Proline; 4-Methyl-2-Oxopentanoate; 4-Methylpentanal; 4-Hydroxy Tolbutamide; 4-Nitrophenolate; 4-Nitrophenyl Sulfate; 4-Hydroxy-Butyrate; 4-OH-midazolam; 4-Pyridoxate; 4-(Trimethylammonio)Butanoate; 3-keto-5,6,-dihydroxy-pravastatin; 5,6-Dihydrothymine; 5,6-Dihydrouracil; 5,6-epoxy-3-alpha-iso-pravastatin; 5(S)-Hydroperoxyeicosatetraenoic Acid; 5-Amino-2-Oxopentanoic Acid.

Boundary reactions, extracellular, leaves the system: 17Beta-Hydroxy-5Alpha-Androstan-3-One; 5Alpha-Dihydrotestosterone Glucuronide; 5Alpha-Dihydrotestosterone Sulfate; 5-Amino-4-Oxopentanoate; 5-S-Cysteinyldopamine; Pentaglutamyl Folate (Dhf); 5,8,11,14,17-Eicosapentenoic Acid; 5-Formyltetrahydrofolate; 5-Guanidino-2-Oxopentanoic Acid; 5-Hydroxy Omeprazole; 5-Hydroxyindoleacetate; 5-Hydroxy-L-Tryptophan; 5-Methylthioadenosine; 5-Methyltetrahydrofolate; 5-hydroxy-fluvastatin; 5-hydroxy-fluvastatin-glucuronide; 5-Hydroxyhexanoic Acid; 5-Oxoprolinate; Pentaglutamyl Folate (Thf); 6-alpha-OH-gliclazide; 6-beta-OH-gliclazide; 6-beta-OH-gliclazide-glucuronide; 6'-beta-carboxy-simvastatin-acid form; Hexaglutamyl Folate (Dhf); 6-epipravastatin; 6'-beta-hydroxy-lovastatin lactone form; 6'-beta-hydroxy-methyl-simvastatin-acid form; 6-Hydroxymelatonin; 6'-beta-hydroxy simvastatin acid; 6-Beta-Hydroxy Testosterone; 6'-exomethylene-lovastatin-acid form; 6'-exomethylene-lovastatin lactone form; 6-hydroxy-fluvastatin; 6-hydroxy-fluvastatin-glucuronide; Hexaglutamyl Folate (Thf); 7-alpha-OH-gliclazide; 7-beta-OH-gliclazide; 7-beta-OH-gliclazide-glucuronide; 7-Dehydrochenodeoxycholic acid; 7oxo-3alpha-hydroxy-5beta-cholan-24-oic acid; 7-Dehydrocholic acid; 7-Oxodeoxycholic acid; 7oxo-3alpha,12alpha-Dihydroxy-5beta-cholan-24-oic acid; Cholesta-5,7-Dien-3Beta-Ol; Heptaglutamyl Folate (Dhf); 7-hydroxy-3-alpha-iso-pravastatin; 7-Ketolithocholate; 7-Hydroxy-Octanoate; Heptaglutamyl Folate (Thf); Fatty Acid 9-Cis-Retinol; Nonanoic Acid; (S)-2-Aminobutanoate; Xanthurenic Acid; Chenodeoxycholate; N-Acetylmethionine; 5Alpha-Pregnane-3,20-Dione; 13-L-Hydroperoxylinoleic Acid; 5-Hydroxyeicosatetraenoate; (5Z,9E,14Z)-(8Xi,11R,12S)-11,12-Epoxy-8-Hydroxyicosa-5,9,14-Trienoate; 2-Hydroxyestrone; 2-Methoxyestrone; 16Alpha-Hydroxyestrone; 2-Hydroxyestradiol; 2-Methoxyestradiol-17Beta; Uroporphyrin I; Coproporphyrin I; Coproporphyrin Iii; Prostaglandin J2; Lipoxin A4; Lipoxin B4; (-)-Salsolinol; Picolinic Acid; Anandamide; 2-Arachidonoylglycerol; 5,6-Epoxy-8,11,14-eicosatrienoic Acid; 8,9-Epoxyeicosatrienoic Acid; 11,12-Epoxyeicosatrienoic Acid; 14,15-Epoxy-5,8,11-Eicosatrienoic Acid; 9,10-Epoxyoctadecenoic acid (9(10)-EpOME); (9Z)-12,13-Epoxyoctadecenoic acid (12(13)-EpOME); Alloxan; Malonic Dialdehyde; 6-Oxo-Prostaglandin F1Alpha; 5Beta-Cholestane-3Alpha,7Alpha,12Alpha,24S,25-Pentol; N-Acetyl-L-Cysteine; 17Alpha-Hydroxypregnenolone Sulfate; Homocysteine Thiolactone; 11-Dehydrothromboxane B2; N-Acetyl-L-Asparagine; 9-Cis-Retinoate; 5-Hydroxytryptophol; 3'-Carboxy-Alpha-Chromanol; Gama-Carboxyethyl-Hydroxychroman; Spermine Monoaldehyde; Spermine Dialdehyde; Spermidine Monoaldehyde 1; Spermidine Monoaldehyde 2; Spermidine Dialdehyde; Cyanosulfurous Acid Anion; 4-Hydroxy-2-Nonenal; 3-Methylcrotonoylglycine; Beta-Hydroxy-Beta-Methylbutyrate; 9,10-Hydroxyoctadec-12(Z)-Enoate; 12,13-Hydroxyoctadec-9(Z)-Enoate; 6,7-Dihydroxy-1,2,3,4-Tetrahydroisoquinoline; 3-O-Methyldopa; 5Alpha-Androstane-3Alpha,17Beta-Diol; Allopregnanolone; 3-Oxodocosanoyl Coenzyme A; 6-Trans-Leukotriene B4 (5S,12R-Dihydroxy-6E,8E,10E,14Z-Eicosatetraenoic Acid); 11-Cis-Eicosenoate; 15-Hydroxy-(8Z,11Z,13E)-Eicosatrienoate; Quinonoid Dihydrobiopterin; Maltononaose; Maltodecaose; Beta-Casomorphin; Neocasomorphin; Apelin-13; O-Methylhippurate; Hypochlorous Acid; Beta-Casomorphin (1-6); Neocasomorphin (1-5); Apelin (1-12); 15-Deoxy-Prostaglandin J2; Nitryl Chloride; N-Methylsalsolinol; Isovalerylglycine; Isobutyrylglycine; 2-Methylbutyrylglycine; 5-S-Glutathionyl-Dopamine; 21-Hydroxyallopregnanolone; 15-Deoxy-Pgd2; 1,2-Dehydrosalsolinol; Peroxynitrite; Kinetensin; Kinetensin 1-3; Kinetensin 1-7; Kinetensin 1-8; Kinetensin 4-8; Neuromedin N; Neuromedin N (1-4); Alpha-Cehc-Glucuronide; Gama-Cehc-Glucuronide; N-Acetyl-Seryl-Aspartyl-Lysyl-Proline; N-Acetyl-Seryl-Aspartate; Lysyl-Proline; Androsterone Sulfate; 5-Methoxytryptophol; 5,12,20-Trihete; 15R-Hydroxy-5Z,8Z,11Z,13E,17Z-Eicosapentaenoic Acid; 15(S)-(15R)-15-Hydroxyeicosa-5Z,8Z,11Z,13E,17Z-Pentaenoate; Leukotriene B5; (+-)-5-Hydroxy-6E,8Z,11Z,14Z,17Z-Eicosapentaenoic Acid.

Boundary reactions, extracellular, leaves the system: 18R-Hydroxy-5Z,8Z,11Z,14Z,16E-Eicosapentaenoic Acid; 5,15-Dihydroxyeicosatetraenoic Acid; 14,15-Dihete; Total fatty acid; Apoa1; ApoB100; ApoC1; ApoC2; ApoC3; ApoE; Hydrosulfide; Cis-Aconitate; 2,5-Dihydroxybenzoate; Chitobiose; Methylmalonate; L-3-Cyanoalanine; 4-Nitrophenyl-Phosphate; Dihydroneopterin; 3-Keto-Beta-D-Galactose; Lactose-6P; Galactosylglycerol; 3-Ketolactose; Gamma-Glutamyl-Beta-Cyanoalanine; Uroporphyrinogeni; Gamma-Glutamyl-3-Aminopropiononitrile; Cholest-5-En-3Beta-Yl Hexadecanoate; Galactan monomer 2, n-2; Galactan monomer 1, n-2; 9S,11,15S-Trihydroxy-Thromboxa-5Z,13E-Dien-1-Oic Acid; 3,3',5'-Triiodothyronine; Lithocholate; Taurolithocholate; Glycolithocholate; Ursodeoxycholate; Tauroursodeoxycholate; Glycoursodeoxycholate; Sulfoglycolithocholate; Sulfotaurolithocholate; Prostaglandin-A1; Prostaglandin-A2; Prostaglandin-B1; Prostaglandin-B2; Prostaglandin-C1; Prostaglandin-C2; Prostaglandin-E3; Prostaglandin-G2; Sulfochenodeoxycholate; L-2-Aminoadipate; L-Cysteic Acid; L-Homocystine; L-Kynurenine; L-Pipecolic Acid; 10Z-Heptadecenoic Acid; 11Z,14Z-Eicosadienoic Acid; 11Z,14Z,17Z-Eicosatrienoic Acid; 13Z-Eicosenoic Acid; 13Z-Octadecenoic Acid; 13Z,16Z-Docosadienoic Acid; 7Z-Octadecenoic Acid; 7Z-Tetradecenoic Acid; 1,2-Diacylglycerol-Chylomicron-Pool; 1,2-Diacylglycerol-VLDL-Pool; 10Z,13Z,16Z,19Z-Docosatetraenoic Acid; 10Z,13Z,16Z-Docosatriynoic Acid; 12Z,15Z,18Z,21Z-Tetracosatetraenoic Acid; 13Z,16Z,19Z-Docosatrienoic Acid; Monoacylglycerol-Chylomicron-Pool; 1-Acylglycerol-VLDL-Pool; 5-L-Gamma-Glutamyl Amino Acid; 7Z-Hexadecenoic Acid; 8Z,11Z-Eicosadienoic Acid; 9Z-Eicosenoic Acid; 9Z-Heptadecenoic Acid; 11Z-Docosenoic Acid; Fatty-Acid-Chylomicron-Pool; Fatty-Acid-VLDL-Pool; (GlcNAc)7 (Man)3 (Asn)1; (Gal)1 (GalNAc)1 (GlcNAc)1 (Ser/Thr)1; (Gal)4 (Glc)1 (GlcNAc)3 (LFuc)2 (Cer)1; D-Glucose 1,6-Bisphosphate; Glycodeoxycholic Acid; Heneicosanoic Acid; Heptylic Acid; Hyodesoxycholic Acid; Maltoheptaose; Maltohexaose; Maltopentaose; Maltotetraose; 5Z,8Z,11Z-Eicosatrienoic Acid; Nefa-Blood-Pool-In; Nefa-Blood-Pool-Out; Nonadecanoic Acid; 5Z-Tetradecenoic Acid; Retinyl Palmitate; Smcfa-Blood-Pool; Tags-Chylomicron-Pool; Tricosanoic Acid; Tridecanoic Acid; Undecylic Acid; V3(Neuac)2-Gb5Cer ((Gal)3 (GalNAc)1 (Glc)1 (Neu5Ac)2 (Cer)1); Valeric Acid; 17Z-Hexacosenoic Acid; N(1)-Acetylspermidine; N-Acetyl-L-Aspartate; R Total 2 Position; R Total 3 Position; Trans-4-Coumarate; Tyr-194 Of Apo-Glycogenin Protein (Primer For Glycogen Synthesis); Ammonioacetone; D-Arabitol; L-Arabinitol; Acetate; Acetoacetate; Acetaldehyde; Acetone; N-Acetyl-D-Galactosamine; Type Iiia Glycolipid; Type Iiiab; N-Acetyl-D-Glucosamine; N-Acetyl-L-Glutamate; Acetyl-Glycine; Acetylcholine; Acetylhomoserine; Acetyl Isoleucine (Chemspider Id: 9964364); N-Acetylleucine; Acetyl-L-Lysine; N-Acetyl-D-Mannosamine; acetaminophen/paracetamol; Acetaminophen glucuronide; acetaminophen-glutathione-conjugate; Sialyl-(1,3)-Sialyl-(2,6)-Galactosylgloboside; Salyl-(2,3)-Sialyl-(2,6)-Galactosylgloboside; 3',8'-LD1; Disialyl-Galactosylgloboside; N-Acetylneuraminate; Vi3Neuac-Nlc6Cer; N(2)-Acetyl-L-Ornithine; O-Acetylcarnitine; Acetyl-Threonine; N-Acetyl-Tyrosine; Adenine; Adenosine; Adenosine Diphosphate; Adipic Acid; Adenosine-5'-Diphosphate-D-Mannose; 2-Hydroxyadipic Acid; Adenosine-5'-Diphosphate-D-Ribose 2-Phosphate; Adenosine-5'-Diphosphate-Ribose; Adrenic Acid; Adrenaline.

Boundary reactions, extracellular, leaves the system: Aflatoxin B1; Agmatine; 3Alpha-Hydroxy-5Beta-Androstan-17-One; 3Alpha-Hydroxy-5Beta-Androstan-17-One 3-Glucosiduronic Acid; S-Adenosyl-L-Homocysteine; 7,8-Dihydroneopterin 3-Triphosphate; 5-Amino-1-(5-Phospho-D-Ribosyl)Imidazole-4-Carboxamide; 1-Alkyl 2-Lysoglycerol 3-Phosphocholine; 2-Oxoglutarate; Beta-Alanine; D-Alanine; L-Alanine; D-Alanyl-D-Alanine; Alanyl-Arginyl-Cysteine; Alanyl-Arginyl-Glycine; Alanyl-Asparaginyl-Leucine; Alanyl-Glycyl-Lysine; Alanyl-Histidyl-Alanine; Alanyl-Lysine-Threonine; Aldosterone; allopurinol; Allantoin; AM19 (cyclosporine); AM1A4N (cyclosporine); AM1Ac (cyclosporine); AM1A (cyclosporine); AM1AL (cyclosporine); AM1c4N9 (cyclosporine); AM1c9 (cyclosporine); AM1c (cyclosporine); AM1c-glucuronide (cyclosporine); AM1 (cyclosporine); AM4N9 (cyclosporine); AM4N (cyclosporine); AM9 (cyclosporine); S-Adenosyl-L-Methionine; S-Adenosylmethioninamine; Adenosine Monophosphate; 19-Hydroxyandrost-4-Ene-3,17-Dione; 5Alpha-Androstane-3,17-Dione; Androst-4-Ene-3,17-Dione; Androsterone; Androsterone 3-Glucosiduronic Acid; Anthranilate; Antipyrine; Alpha-Pinene Oxide; (+)-Alpha-Pinene; (20S)-20-Hydroxypregn-4-En-3-One; Aquacob(III)Alamin; L-Arabinose; Arachidic Acid; Arachidoyl Coenzyme A; Arachidonate; O-Arachidonoyl Ethanolamine; D-Arginine; L-Arginine; Arginyl-Alanyl-Alanine; Arginyl-Alanine-Phenylalanine; Arginyl-Alanyl-Threonine; Arginyl-Arginine; Arginyl-Arginyl-Lysine; Arginyl-Arginyl-Metheonine; Arginyl-Cystinyl-Glycine; Arginyl-Cystinyl-Serine; Arginyl-Glutamyl-Glutamate; Arginyl-Glutamyl-Proline; Arginyl-Glycyl-Glycine; Arginyl-Histidyl-Threonine; Arginyl-Leucyl-Phenylalanine; Arginyl-Lysyl-Aspartate; Arginyl-Phenylalanine-Arginine; Arginyl-Prolyl-Methionine; Arginyl-Prolyl-Threonine; Arginyl-Seryl-Serine; L-Arginosuccinic Acid; Argtyrval; Arginyl-Valyl-Cysteine; Arginyl-Valyl-Tryptophan; L-Ascorbate; L-Asparagine; Asparaginyl-Asparaginyl-Arginine; Asparaginyl-Cysteinyl-Cysteine; Asparaginyl-Methionyl-Proline; Asparaginyl-Phenylalanyl-Aspartate; Asparaginyl-Phenylalanyl-Cysteine; Asparaginyl-Tyrosyl-Glycine; Asparaginyl-Tyrosyl-Phenylalanine; Asparaginyl-Tyrosyl-Threonine; D-Aspartate; L-Aspartate; Asparaginyl-Alanyl-Arginine; Aspartyl-Asparaginyl-Glutamate; Aspartyl-Glutamate; Aspartyl-Glutamyl-Proline; Aspartyl-Glutamyl-Tryptophan; Aspartyl-Histidyl-Cysteine; Aspartyl-Histidyl-Proline; Aspartyl-Lysyl-Glutamate; Aspartyl-Lysyl-Histidine; Aspartyl-Methionyl-Aspartate; Aspartyl-Prolyl-Lysine; Aspartyl-Valyl-Asparagine; Adenosine Triphosphate; atorvastatin-acid; atorvastatin-lactone; (+)-Alpha-Tocopherol; Alpha-Tocotrienol; Beta-Glucans; N-Benzoylglycinate; (R)-3-Hydroxybutyrate; Bis(Beta-Glucosyluronate)Bilirubin; Mono(Glucosyluronic Acid)Bilirubin; Bilirubin; Biliverdin; Biocytin; Biotin; Butyrate; Beta-Tocopherol; Benzoate; Decenoyl Carnitine; Decanoyl Carnitine; Sebacoyl Carnitine; Dodecanedioyl Carnitine; Hexadecanedioic Acid Mono-L-Carnitine Ester; Malonyl Carnitine; Butyryl Carnitine; Succinyl Carnitine; Tiglyl Carnitine; Glutaryl Carnitine; Hexanoyl Carnitine; Adipoyl Carnitine; Octenoyl Carnitine; Octanoyl Carnitine; Suberyl Carnitine; Cholic acid-24glucuronide, CA-24G; Cholic acid 3-sulfate; N-Carbamoyl-Beta-Alaninate; 3,5-Cyclic Adenosine Monophosphate; Caproic Acid; R-carboxy ibuprofen; S-carboxy ibuprofen; S-carboxy ibuprofen glucuronide; Carnosine; Beta-Carotene; (-)-Trans-Carveol; N-Carbamoyl-L-Aspartate; Chenodeoxycholic acid-24glucuronide, CDCA-24G; Chenodeoxycholic acid-3glucuronide, CDCA-3G; Cytidine-5'-DIphosphate; Cytidine-5'-Diphosphate-Ethanolamine.

Boundary reactions, extracellular, leaves the system: L-Cysteinylglycine; Choline; Cholate; Choline Phosphate; Pooled cholesterol ester; Cholesterol; Cholesterol Sulfate; Chitin; Citrate; L-Citrulline; Docosapentaenoic Acid; Cytidine 5'-Monophosphate; Cytidine-5'-Monophosphate-N-Acetyl-Beta-Neuraminate; Carbon Dioxide; Carbon Monoxide; Coenzyme A; Cocaine; Coprostanol; Core 4; Core 5; Core 7; Core 8; Cortisone; Coumarin; Coproporphyrinogen I; Creatine; carboxy-gliclazide; N-Acylsphingosine; Ceramide 1-Phosphate; L-Carnitine; Creatinine; Cortisol; Corticosterone; Cervonic Acid, C22:6 N-3; cerivastatin; cerivastatin-M1; cerivastatin-M23; cerivastatin-M24; cyclosporine; cyclosporine-sulphate; Cytosine; Chondroitin Sulfate A (GalNac4S-Glca) Proteoglycan; Chondroitin Sulfate B / Dermatan Sulfate (Idoa2S-GalNac4S) Proteoglycan; Chondroitin Sulfate C (GalNac6S-Glca) Proteoglycan; Chondroitin Sulfate D (GlcNac6S-Glca2S) Proteoglycan; Chondroitin Sulfate E (GalNac4,6Dis-Glca) Proteoglycan; Cytidine-5'-Triphosphate; Hydrogen Cyanide; Cyanate; L-Cysteine; cysteine-conjugate-acetaminophen; Cysteamine; Cystyl-Asparaginyl-Methionine; Cystyl-Aspartyl-Phenylalanine; Cystyl-Cysteine; Cystyl-Glutaminyl-Methionine; Cystyl-Glutamyl-Histidine; Cystyl-Glutamyl-Tryptophan; L-Cystine; Cystyl-Leucyl-Threonine; Cystyl-Seryl-Methionine; L-Cystathionine; Cystyl-Tyrosyl-Asparagine; Cytidine; 2-Deoxyadenosine; Diglyceride; Deoxycholic acid-24glucuronide, CDA-24G; Deoxycholic acid-3glucuronide, CDA-3G; Deoxycholic acid 3-sulfate; Deoxycholate; Deoxycytidylic Acid; (4Z,7Z,10Z,13Z,16Z)-Docosa-4,7,10,13,16-Pentaenoic Acid; Deoxycytidine; Dodecanoic Acid; Lauroyl Carnitine; Dodecenoyl Carnitine; Debrisoquine; Decadienoyl Carnitine; deoxy-fluvastatin-dinor; N-desisopropyl-fluvastatin; Glycochenodeoxycholate; Dgmp; Deoxyguanosine; Deoxyguanosine-5'-Triphosphate; Glycerone; Dihydroxyacetone Phosphate; 6,7-Dihydrobiopterin; 3Alpha,7Alpha-Dihydroxy-5Beta-Cholestanate; Dehydroascorbide; 3Beta-Hydroxyandrost-5-En-17-One; 3Beta-Hydroxyandrost-5-En-17-One 3-Sulfate; 7,8-Dihydrofolate; dehydro-gliclazide; C12:0-Ethanolamide, Didecanoyl Ethanolamide; Digalactosylceramidesulfate; Dihomo-Gamma-Linolenoyl Ethanolamide; Deoxyinosine; Deoxyinosine-5'-Triphosphate; Dihomo-Gamma-Linolenate; Demethylated Antipyrine; N,N-Dimethylglycine; 2,6 Dimethylheptanoyl Carnitine; 13-Docosenoate; Docosahexaenoyl Ethanolamide; Docosanoic Acid; Docosanedioicacid; Docosatetraenoyl Ethanolamide (22:4, Delta 7, 10, 13, 16); Dodecanedioic Acid; Dolichol, Human Liver Homolog; Dopamine-3-O-Glucuronide; Dopamine-4-O-Glucuronide; Dopamine 4-O-Sulphate; Dopamine; Dopamine 3-O-Sulfate; Dephospho Coenzyme A; 2-Deoxy-D-Ribose; Disialyl-T Antigen; Desmosterol; desacyl dehydro-pravastatin; Deoxythymidine-5'-Diphosphate; Deoxythymidine-5'-Phosphate; Deoxythymidine-5'-Triphosphate; Deoxyuridine; Phosphorylase-Limit Dextrin (Glycogenin-1,6{4[1,4-Glc], 4[1,4-Glc]}); Aflatoxin B1 Exo-8,9-Epoxide; 16Alpha-Hydroxydehydroepiandrosterone; Ebastine; Hydroxylated Ebastine; Ecgoninium Methyl Ester; Trans,Cis,Cis-2,11,14-Eicosatrienoic Acid; Omega-3-Arachidonic Acid; (9E)-Octadecenoic Acid; Elaidic carnitine; 31-O-Desmethyl,19-Hydroxy,37, 39-Epoxy-tacrolimus; Estradiol; 17Beta-Estradiol 3-Glucosiduronic Acid; Estriol; 16-Glucuronide-Estriol; Estrone; Estrone 3-Glucosiduronic Acid; Estrone 3-Sulfate; Ethanolamine; Ethanolamine Phosphate; Ethylmalonic Acid; Ethanol; F1Alpha; Flavin Adenine Dinucleotide Oxidized; Formaldehyde; D-Fructose 1,6-Bisphosphate; Iron (Fe2+).